821.4637 (emmamglass/ProbioticsAndWomensHealth): Chloroalkane and chloroalkene degradation
Organism: Phocaeicola vulgatus
6 reactions and 8 genes.
The model file names no subsystems; reactions are grouped by the subsystem or pathway that their identifiers have in BiGG, VMH, KEGG or MetaCyc, so a group may be only a fragment of its pathway.
Identifiers like cki:Calkr_1798 are KEGG genes, often of other species, which seem to stand in for this genome's matching genes.

1. Reduced Ferredoxin:Acetylene Oxidoreductase (Atp-Hydrolysing), EC 1.18.6.1
   Ethyne + H2O + ATP + H+ + Reducedferredoxin <-> Ethylene + ADP + Phosphate + Oxidizedferredoxin  (cytosol)
   Genes: cki:Calkr_1798 or psab:PSAB_21055 or pef:A7E78_00840 or mig:Metig_1419

2. Formaldehyde dehydrogenase, EC 1.2.1.46
   Formaldehyde + H2O + NAD <-> Formate + NADH + 2 H+  (cytosol)
   Genes: malk:MalAC0309_0109

3. cis-1,3-Dichloropropene chlorohydrolase, EC 3.8.1.5
   cis-1,3-Dichloropropene + H2O <-> H+ + Cl- + cis-3-Chloro-2-propene-1-ol  (cytosol)
   Genes: dia:Dtpsy_1592

4. 1,2-Dichloroethane halidohydrolase, EC 3.8.1.5
   Dutch liquid + H2O <-> 2-Chloroethanol + H+ + Cl-  (cytosol)
   Genes: dia:Dtpsy_1592

5. trans-1,3-Dichloropropene chlorohydrolase, EC 3.8.1.5
   trans-1,3-Dichloropropene + H2O <-> trans-3-Chloro-2-propene-1-ol + H+ + Cl-  (cytosol)
   Genes: dia:Dtpsy_1592

6. cis-3-Chloro-2-propene-1-ol:NAD+ oxidoreductase, EC 1.1.1.1
   cis-3-Chloro-2-propene-1-ol + NAD <-> cis-3-Chloroallyl aldehyde + NADH + H+  (cytosol)
   Genes: bfr:BF1290 or bvu:BVU_0760

Genes: bfr:BF1290, bvu:BVU_0760, cki:Calkr_1798, psab:PSAB_21055, pef:A7E78_00840, mig:Metig_1419, malk:MalAC0309_0109, dia:Dtpsy_1592